Peptostreptococcaceae_MAG_01__testmultiplegenomes_RAST_fbamodel_SEED_model (TheMEMOLab/SalmonMicrobialGenomeAtlas_SMGA): Glutathione metabolism
Organism: an organism or community that the file does not name
3 reactions and 3 genes.
The model file names no subsystems; reactions are grouped by the subsystem or pathway that their identifiers have in BiGG, VMH, KEGG or MetaCyc, so a group may be only a fragment of its pathway.

1. L cysteinylglycine dipeptidase (rxn00650_c0), EC 3.4.11.1, 3.4.11.2, 3.4.11.23
   H2O + Cys-Gly <-> Glycine + L-Cysteine  (cytosol_0)
   Genes: Peptostreptococcaceae_MAG_01__testmultiplegenomes.RAST.CDS.1289

2. glutathione gamma glutamylaminopeptidase (rxn00350_c0), EC 2.3.2.2, 3.4.19.13
   Cys-Gly + L-Glutamate -> H2O + GSH  (cytosol_0)
   Genes: unknown gene

3. Glutathione:hydrogen-peroxide oxidoreductase (rxn00205_c0), EC 1.11.1.9
   H2O2 + 2 GSH -> 2 H2O + Oxidized glutathione  (cytosol_0)
   Genes: Peptostreptococcaceae_MAG_01__testmultiplegenomes.RAST.CDS.585 or Peptostreptococcaceae_MAG_01__testmultiplegenomes.RAST.CDS.586

Genes: Peptostreptococcaceae_MAG_01__testmultiplegenomes.RAST.CDS.1289, Peptostreptococcaceae_MAG_01__testmultiplegenomes.RAST.CDS.585, Peptostreptococcaceae_MAG_01__testmultiplegenomes.RAST.CDS.586